Skeletal Muscle ['T3(81400)'] (ACabbia/tissueModels-distance): Fatty acid oxidation, peroxisome
Organism: an organism or community that the file does not name
13 reactions and 7 genes.
The model file names no subsystems; reactions are grouped by the subsystem or pathway that their identifiers have in BiGG, VMH, KEGG or MetaCyc, so a group may be only a fragment of its pathway.

- icosanoyl-CoA + coenzyme A(4-) + H2O + NAD(1-) + dioxygen => acetyl-CoA(4-) + hydrogen peroxide + H+ + NADH(2-) + stearoyl-CoA(4-) in the peroxisome. Beta oxidation of long chain fatty acid, encoded by (HGNC:10606 and HGNC:119 and (HGNC:3247 or HGNC:5213)) or (HGNC:119 and (HGNC:3247 or HGNC:5213) and HGNC:82).
- coenzyme A(4-) + H2O + NAD(1-) + dioxygen + stearoyl-CoA(4-) => acetyl-CoA(4-) + hydrogen peroxide + H+ + NADH(2-) + palmitoyl-CoA(4-) in the peroxisome. Beta oxidation of long chain fatty acid, encoded by (HGNC:10606 and HGNC:119 and (HGNC:3247 or HGNC:5213)) or (HGNC:119 and (HGNC:3247 or HGNC:5213) and HGNC:82).
- (7Z,10Z,13Z,16Z)-docosatetraenoyl-CoA(4-) + coenzyme A(4-) + H2O + NAD(1-) + dioxygen => acetyl-CoA(4-) + arachidonoyl-CoA(4-) + hydrogen peroxide + H+ + NADH(2-) in the peroxisome. Beta oxidation of long chain fatty acid, encoded by (HGNC:10606 and HGNC:119 and (HGNC:3247 or HGNC:5213)) or (HGNC:119 and (HGNC:3247 or HGNC:5213) and HGNC:82).
- coenzyme A(4-) + H2O + NAD(1-) + dioxygen + (6Z,9Z,12Z,15Z,18Z)-tetracosapentaenoyl-CoA => acetyl-CoA(4-) + (7Z,10Z,13Z,16Z,19Z)-docosapentaenoyl-CoA(4-) + hydrogen peroxide + H+ + NADH(2-) in the peroxisome. Beta oxidation of long chain fatty acid, encoded by (HGNC:10606 and HGNC:119 and (HGNC:3247 or HGNC:5213)) or (HGNC:119 and (HGNC:3247 or HGNC:5213) and HGNC:82).
- coenzyme A(4-) + H2O + NAD(1-) + dioxygen + (6Z,9Z,12Z,15Z,18Z)-tetracosapentaenoyl-CoA(4-) => acetyl-CoA(4-) + docosa-4,7,10,13,16-pentaenoyl coenzyme A + hydrogen peroxide + H+ + NADH(2-) in the peroxisome. Beta oxidation of long chain fatty acid, encoded by (HGNC:10606 and HGNC:119 and (HGNC:3247 or HGNC:5213)) or (HGNC:119 and (HGNC:3247 or HGNC:5213) and HGNC:82).
- 2 coenzyme A(4-) + docosa-4,7,10,13,16-pentaenoyl coenzyme A + 2 H2O + 2 NAD(1-) => 2 acetyl-CoA(4-) + 2 H+ + gamma-linolenoyl-CoA(4-) + 2 NADH(2-) in the peroxisome. Beta oxidation of long chain fatty acid, encoded by (HGNC:119 and HGNC:3247 and HGNC:82) or (HGNC:119 and HGNC:5213 and HGNC:82).
- 5 coenzyme A(4-) + 5 H2O + gamma-linolenoyl-CoA(4-) + 5 NAD(1-) + 2 dioxygen => 5 acetyl-CoA(4-) + 2 hydrogen peroxide + 5 H+ + 5 NADH(2-) + octanoyl-CoA(4-) in the peroxisome. Beta oxidation of long chain fatty acid, encoded by (HGNC:119 and HGNC:3247 and HGNC:82) or (HGNC:119 and HGNC:5213 and HGNC:82).
- coenzyme A(4-) + docosa-4,7,10,13,16-pentaenoyl coenzyme A + H2O + NAD(1-) + dioxygen => acetyl-CoA(4-) + hydrogen peroxide + H+ + NADH(2-) + (5Z,8Z,11Z,14Z,17Z)-icosapentaenoyl-CoA(4-) in the peroxisome. Beta oxidation of long chain fatty acid, encoded by (HGNC:119 and HGNC:3247 and HGNC:82) or (HGNC:119 and HGNC:5213 and HGNC:82).
- coenzyme A(4-) + H2O + NAD(1-) + (5Z,8Z,11Z,14Z,17Z)-icosapentaenoyl-CoA(4-) => acetyl-CoA(4-) + H+ + NADH(2-) + (6Z,9Z,12Z,15Z)-octadecatetraenoyl-CoA(4-) in the peroxisome. Beta oxidation of long chain fatty acid, encoded by (HGNC:119 and HGNC:3247 and HGNC:82) or (HGNC:119 and HGNC:5213 and HGNC:82).
- coenzyme A(4-) + H2O + NAD(1-) + dioxygen + (6Z,9Z,12Z,15Z,18Z,21Z)-tetracosahexaenoyl-CoA(4-) => acetyl-CoA(4-) + docosahexaenoyl-CoA(4-) + hydrogen peroxide + H+ + NADH(2-) in the peroxisome. Beta oxidation of long chain fatty acid, encoded by (HGNC:10606 and HGNC:119 and (HGNC:3247 or HGNC:5213)) or (HGNC:119 and (HGNC:3247 or HGNC:5213) and HGNC:82).
- docosahexaenoyl-CoA(4-) + coenzyme A(4-) + FAD + H2O + NAD(1-) + NADPH(4-) => acetyl-CoA(4-) + FADH2(2-) + NADH(2-) + NADP(3-) + (5Z,8Z,11Z,14Z,17Z)-icosapentaenoyl-CoA(4-) in the peroxisome. Beta oxidation of long chain fatty acid, encoded by (HGNC:10606 and HGNC:119 and HGNC:2754 and (HGNC:3247 or HGNC:5213)) or (HGNC:119 and HGNC:2754 and (HGNC:3247 or HGNC:5213) and HGNC:82).
- coenzyme A(4-) + H2O + hexacosanoyl-CoA(4-) + NAD(1-) + dioxygen => acetyl-CoA(4-) + hydrogen peroxide + H+ + NADH(2-) + tetracosanoyl-CoA(4-) in the peroxisome. Beta oxidation of long chain fatty acid, encoded by (HGNC:10606 and HGNC:119 and (HGNC:3247 or HGNC:5213)) or (HGNC:119 and (HGNC:3247 or HGNC:5213) and HGNC:82).
- 2-oxoglutarate(2-) + dioxygen + phytanoyl-CoA(4-) => CO2 + 2-hydroxyphytanoyl-CoA(4-) + succinate(2-) in the peroxisome. Phytanoyl-CoA dioxygenase, peroxisomal (EC 1.14.11.18), encoded by HGNC:8940.

Genes: HGNC:10606, HGNC:119, HGNC:3247, HGNC:5213, HGNC:82, HGNC:2754, HGNC:8940